Fatty acid biosynthesis - Tetragenococcus halophilus YJ1
KEGG pathway tey00061
Organism: Tetragenococcus halophilus YJ1 (Prokaryotes > Bacteria > Bacilli > Tetragenococcus)
The steps and any description are KEGG's general ones. This genome's genes are matched to them by orthology.
Class: Metabolism > Lipid metabolism

Fatty acid biosynthesis, elongation (module M00083, complete in this genome)
1) Acetyl-[acyl-carrier protein] + Malonyl-[acyl-carrier protein] => Acetoacetyl-[acp]. Acetyl-[acyl-carrier protein] + Malonyl-[acyl-carrier protein] <=> Acetoacetyl-[acp] + CO2 + Acyl-carrier protein (R04355, EC 2.3.1.179). Catalysed by 3-oxoacyl-[acyl-carrier-protein] synthase II: fabF (GLW17_11130).
2) Acetoacetyl-[acp] <=> (3R)-3-Hydroxybutanoyl-[acyl-carrier protein]. (3R)-3-Hydroxybutanoyl-[acyl-carrier protein] + NADP+ <=> Acetoacetyl-[acp] + NADPH + H+ (R04533, EC 1.1.1.100). Catalysed by 3-oxoacyl-[acyl-carrier protein] reductase: GLW17_00790, fabG (GLW17_11125).
3) (3R)-3-Hydroxybutanoyl-[acyl-carrier protein] <=> But-2-enoyl-[acyl-carrier protein]. (3R)-3-Hydroxybutanoyl-[acyl-carrier protein] <=> But-2-enoyl-[acyl-carrier protein] + H2O (R04428, EC 4.2.1.59). Catalysed by 3-hydroxyacyl-[acyl-carrier-protein] dehydratase: fabZ (GLW17_00620), fabZ (GLW17_11140).
4) But-2-enoyl-[acyl-carrier protein] <=> Butyryl-[acp]. Butyryl-[acp] + NAD+ <=> But-2-enoyl-[acyl-carrier protein] + NADH + H+ (R04429, EC 1.3.1.9). Catalysed by enoyl-[acyl-carrier protein] reductase I: fabI (GLW17_00615). Alternatively: Butyryl-[acp] + NADP+ <=> But-2-enoyl-[acyl-carrier protein] + NADPH + H+ (R04430, EC 1.3.1.10). Catalysed by enoyl-[acyl-carrier protein] reductase I: fabI.
5) Butyryl-[acp] + Malonyl-[acyl-carrier protein] => 3-Oxohexanoyl-[acp]. Butyryl-[acp] + Malonyl-[acyl-carrier protein] <=> 3-Oxohexanoyl-[acp] + CO2 + Acyl-carrier protein (R04952, EC 2.3.1.179). Catalysed by 3-oxoacyl-[acyl-carrier-protein] synthase II: fabF.
6) 3-Oxohexanoyl-[acp] <=> (3R)-3-Hydroxyhexanoyl-[acyl-carrier protein]. (3R)-3-Hydroxyhexanoyl-[acyl-carrier protein] + NADP+ <=> 3-Oxohexanoyl-[acp] + NADPH + H+ (R04953, EC 1.1.1.100). Catalysed by 3-oxoacyl-[acyl-carrier protein] reductase: GLW17_00790, fabG.
7) (3R)-3-Hydroxyhexanoyl-[acyl-carrier protein] <=> trans-Hex-2-enoyl-[acp]. (3R)-3-Hydroxyhexanoyl-[acyl-carrier protein] <=> trans-Hex-2-enoyl-[acp] + H2O (R04954, EC 4.2.1.59). Catalysed by 3-hydroxyacyl-[acyl-carrier-protein] dehydratase: fabZ.
8) trans-Hex-2-enoyl-[acp] <=> Hexanoyl-[acp]. Hexanoyl-[acp] + NAD+ <=> trans-Hex-2-enoyl-[acp] + NADH + H+ (R04955, EC 1.3.1.9). Catalysed by enoyl-[acyl-carrier protein] reductase I: fabI. Alternatively: Hexanoyl-[acp] + NADP+ <=> trans-Hex-2-enoyl-[acp] + NADPH + H+ (R04956, EC 1.3.1.10). Catalysed by enoyl-[acyl-carrier protein] reductase I: fabI.
9) Hexanoyl-[acp] + Malonyl-[acyl-carrier protein] => 3-Oxooctanoyl-[acp]. Hexanoyl-[acp] + Malonyl-[acyl-carrier protein] <=> 3-Oxooctanoyl-[acp] + CO2 + Acyl-carrier protein (R04957, EC 2.3.1.179). Catalysed by 3-oxoacyl-[acyl-carrier-protein] synthase II: fabF.
10) 3-Oxooctanoyl-[acp] <=> (3R)-3-Hydroxyoctanoyl-[acyl-carrier protein]. (3R)-3-Hydroxyoctanoyl-[acyl-carrier protein] + NADP+ <=> 3-Oxooctanoyl-[acp] + NADPH + H+ (R04536, EC 1.1.1.100). Catalysed by 3-oxoacyl-[acyl-carrier protein] reductase: GLW17_00790, fabG.
11) (3R)-3-Hydroxyoctanoyl-[acyl-carrier protein] <=> trans-Oct-2-enoyl-[acp]. (3R)-3-Hydroxyoctanoyl-[acyl-carrier protein] <=> trans-Oct-2-enoyl-[acp] + H2O (R04537, EC 4.2.1.59). Catalysed by 3-hydroxyacyl-[acyl-carrier-protein] dehydratase: fabZ.
12) trans-Oct-2-enoyl-[acp] <=> Octanoyl-[acp]. Octanoyl-[acp] + NAD+ <=> trans-Oct-2-enoyl-[acp] + NADH + H+ (R04958, EC 1.3.1.9). Catalysed by enoyl-[acyl-carrier protein] reductase I: fabI. Alternatively: Octanoyl-[acp] + NADP+ <=> trans-Oct-2-enoyl-[acp] + NADPH + H+ (R04959, EC 1.3.1.10). Catalysed by enoyl-[acyl-carrier protein] reductase I: fabI.
13) Octanoyl-[acp] + Malonyl-[acyl-carrier protein] => 3-Oxodecanoyl-[acp]. Octanoyl-[acp] + Malonyl-[acyl-carrier protein] <=> 3-Oxodecanoyl-[acp] + CO2 + Acyl-carrier protein (R04960, EC 2.3.1.179). Catalysed by 3-oxoacyl-[acyl-carrier-protein] synthase II: fabF.
14) 3-Oxodecanoyl-[acp] <=> (3R)-3-Hydroxydecanoyl-[acyl-carrier protein]. (3R)-3-Hydroxydecanoyl-[acyl-carrier protein] + NADP+ <=> 3-Oxodecanoyl-[acp] + NADPH (R04534, EC 1.1.1.100). Catalysed by 3-oxoacyl-[acyl-carrier protein] reductase: GLW17_00790, fabG.
15) (3R)-3-Hydroxydecanoyl-[acyl-carrier protein] <=> trans-Dec-2-enoyl-[acp]. (3R)-3-Hydroxydecanoyl-[acyl-carrier protein] <=> trans-Dec-2-enoyl-[acp] + H2O (R04535, EC 4.2.1.59). Catalysed by 3-hydroxyacyl-[acyl-carrier-protein] dehydratase: fabZ.
16) trans-Dec-2-enoyl-[acp] <=> Decanoyl-[acp]. Decanoyl-[acp] + NAD+ <=> trans-Dec-2-enoyl-[acp] + NADH + H+ (R04961, EC 1.3.1.9). Catalysed by enoyl-[acyl-carrier protein] reductase I: fabI. Alternatively: Decanoyl-[acp] + NADP+ <=> trans-Dec-2-enoyl-[acp] + NADPH + H+ (R04962, EC 1.3.1.10). Catalysed by enoyl-[acyl-carrier protein] reductase I: fabI.
17) Decanoyl-[acp] + Malonyl-[acyl-carrier protein] => 3-Oxododecanoyl-[acp]. Decanoyl-[acp] + Malonyl-[acyl-carrier protein] <=> 3-Oxododecanoyl-[acp] + CO2 + Acyl-carrier protein (R04963, EC 2.3.1.179). Catalysed by 3-oxoacyl-[acyl-carrier-protein] synthase II: fabF.
18) 3-Oxododecanoyl-[acp] <=> (3R)-3-Hydroxydodecanoyl-[acyl-carrier protein]. (3R)-3-Hydroxydodecanoyl-[acyl-carrier protein] + NADP+ <=> 3-Oxododecanoyl-[acp] + NADPH + H+ (R04964, EC 1.1.1.100). Catalysed by 3-oxoacyl-[acyl-carrier protein] reductase: GLW17_00790, fabG.
19) (3R)-3-Hydroxydodecanoyl-[acyl-carrier protein] <=> trans-Dodec-2-enoyl-[acp]. (3R)-3-Hydroxydodecanoyl-[acyl-carrier protein] <=> trans-Dodec-2-enoyl-[acp] + H2O (R04965, EC 4.2.1.59). Catalysed by 3-hydroxyacyl-[acyl-carrier-protein] dehydratase: fabZ.
20) trans-Dodec-2-enoyl-[acp] <=> Dodecanoyl-[acyl-carrier protein]. Dodecanoyl-[acyl-carrier protein] + NAD+ <=> trans-Dodec-2-enoyl-[acp] + NADH + H+ (R04724, EC 1.3.1.9). Catalysed by enoyl-[acyl-carrier protein] reductase I: fabI. Alternatively: Dodecanoyl-[acyl-carrier protein] + NADP+ <=> trans-Dodec-2-enoyl-[acp] + NADPH + H+ (R04725, EC 1.3.1.10). Catalysed by enoyl-[acyl-carrier protein] reductase I: fabI.
21) Dodecanoyl-[acyl-carrier protein] + Malonyl-[acyl-carrier protein] => 3-Oxotetradecanoyl-[acp]. Dodecanoyl-[acyl-carrier protein] + Malonyl-[acyl-carrier protein] <=> 3-Oxotetradecanoyl-[acp] + CO2 + Acyl-carrier protein (R04726, EC 2.3.1.179). Catalysed by 3-oxoacyl-[acyl-carrier-protein] synthase II: fabF.
22) 3-Oxotetradecanoyl-[acp] <=> (3R)-3-Hydroxytetradecanoyl-[acyl-carrier protein]. (3R)-3-Hydroxytetradecanoyl-[acyl-carrier protein] + NADP+ <=> 3-Oxotetradecanoyl-[acp] + NADPH + H+ (R04566, EC 1.1.1.100). Catalysed by 3-oxoacyl-[acyl-carrier protein] reductase: GLW17_00790, fabG.
23) (3R)-3-Hydroxytetradecanoyl-[acyl-carrier protein] <=> trans-Tetradec-2-enoyl-[acp]. (3R)-3-Hydroxytetradecanoyl-[acyl-carrier protein] <=> trans-Tetradec-2-enoyl-[acp] + H2O (R04568, EC 4.2.1.59). Catalysed by 3-hydroxyacyl-[acyl-carrier-protein] dehydratase: fabZ.
24) trans-Tetradec-2-enoyl-[acp] <=> Tetradecanoyl-[acp]. Tetradecanoyl-[acp] + NAD+ <=> trans-Tetradec-2-enoyl-[acp] + NADH + H+ (R04966, EC 1.3.1.9). Catalysed by enoyl-[acyl-carrier protein] reductase I: fabI. Alternatively: Tetradecanoyl-[acp] + NADP+ <=> trans-Tetradec-2-enoyl-[acp] + NADPH + H+ (R04967, EC 1.3.1.10). Catalysed by enoyl-[acyl-carrier protein] reductase I: fabI.
25) Tetradecanoyl-[acp] + Malonyl-[acyl-carrier protein] => 3-Oxohexadecanoyl-[acp]. Tetradecanoyl-[acp] + Malonyl-[acyl-carrier protein] <=> 3-Oxohexadecanoyl-[acp] + CO2 + Acyl-carrier protein (R04968, EC 2.3.1.179). Catalysed by 3-oxoacyl-[acyl-carrier-protein] synthase II: fabF.
26) 3-Oxohexadecanoyl-[acp] <=> (3R)-3-Hydroxypalmitoyl-[acyl-carrier protein]. (3R)-3-Hydroxypalmitoyl-[acyl-carrier protein] + NADP+ <=> 3-Oxohexadecanoyl-[acp] + NADPH + H+ (R04543, EC 1.1.1.100). Catalysed by 3-oxoacyl-[acyl-carrier protein] reductase: GLW17_00790, fabG.
27) (3R)-3-Hydroxypalmitoyl-[acyl-carrier protein] <=> trans-Hexadec-2-enoyl-[acp]. (3R)-3-Hydroxypalmitoyl-[acyl-carrier protein] <=> trans-Hexadec-2-enoyl-[acp] + H2O (R04544, EC 4.2.1.59). Catalysed by 3-hydroxyacyl-[acyl-carrier-protein] dehydratase: fabZ.
28) trans-Hexadec-2-enoyl-[acp] <=> Hexadecanoyl-[acp]. Hexadecanoyl-[acp] + NAD+ <=> trans-Hexadec-2-enoyl-[acp] + NADH + H+ (R04969, EC 1.3.1.9). Catalysed by enoyl-[acyl-carrier protein] reductase I: fabI. Alternatively: Hexadecanoyl-[acp] + NADP+ <=> trans-Hexadec-2-enoyl-[acp] + NADPH + H+ (R04970, EC 1.3.1.10). Catalysed by enoyl-[acyl-carrier protein] reductase I: fabI.

Fatty acid biosynthesis, initiation (module M00082, complete in this genome)
1) Acetyl-CoA <=> Malonyl-CoA. ATP + Acetyl-CoA + HCO3- <=> ADP + Orthophosphate + Malonyl-CoA (R00742, EC 6.4.1.2). Catalysed by acetyl-CoA carboxylase, biotin carboxylase subunit: GLW17_11145; acetyl-CoA carboxylase carboxyl transferase subunit alpha: GLW17_11155; acetyl-CoA carboxylase carboxyl transferase subunit beta: GLW17_11150; acetyl-CoA carboxylase biotin carboxyl carrier protein: accB (GLW17_11135).
2) Malonyl-CoA => Malonyl-[acyl-carrier protein]. Malonyl-CoA + Acyl-carrier protein <=> CoA + Malonyl-[acyl-carrier protein] (R01626, EC 2.3.1.39). Catalysed by [acyl-carrier-protein] S-malonyltransferase: fabD (GLW17_11120).
3) From the substrate of step 1: Acetyl-CoA => Acetyl-[acyl-carrier protein]. Reaction R01624. No gene is listed for this step.
4) Acetyl-[acyl-carrier protein] + Malonyl-[acyl-carrier protein] => Acetoacetyl-[acp]. Reaction R04355 (fabF), as in step 1 of module M00083.
- Alternative to steps 3-4: Acetyl-CoA + Malonyl-[acyl-carrier protein] => Acetoacetyl-[acp]. Acetyl-CoA + Malonyl-[acyl-carrier protein] <=> Acetoacetyl-[acp] + CoA + CO2 (R10707, EC 2.3.1.180). Catalysed by 3-oxoacyl-[acyl-carrier-protein] synthase III: fabH (GLW17_11110).

Further reactions
- Acyl-[acyl-carrier protein] + Malonyl-[acyl-carrier protein] => 3-Oxoacyl-[acyl-carrier protein]. Acyl-[acyl-carrier protein] + Malonyl-[acyl-carrier protein] <=> 3-Oxoacyl-[acyl-carrier protein] + CO2 + Acyl-carrier protein (R02768, EC 2.3.1.179). Catalysed by 3-oxoacyl-[acyl-carrier-protein] synthase II: fabF.
- 3-Oxoacyl-[acyl-carrier protein] <=> (3R)-3-Hydroxyacyl-[acyl-carrier protein]. (3R)-3-Hydroxyacyl-[acyl-carrier protein] + NADP+ <=> 3-Oxoacyl-[acyl-carrier protein] + NADPH + H+ (R02767, EC 1.1.1.100). Catalysed by 3-oxoacyl-[acyl-carrier protein] reductase: GLW17_00790, fabG.
- (3R)-3-Hydroxyacyl-[acyl-carrier protein] <=> trans-2,3-Dehydroacyl-[acyl-carrier protein]. (3R)-3-Hydroxyacyl-[acyl-carrier protein] <=> trans-2,3-Dehydroacyl-[acyl-carrier protein] + H2O (R10208, EC 4.2.1.59). Catalysed by 3-hydroxyacyl-[acyl-carrier-protein] dehydratase: fabZ.
- trans-2,3-Dehydroacyl-[acyl-carrier protein] <=> Acyl-[acyl-carrier protein]. Acyl-[acyl-carrier protein] + NAD+ <=> trans-2,3-Dehydroacyl-[acyl-carrier protein] + NADH + H+ (R01403, EC 1.3.1.9). Catalysed by enoyl-[acyl-carrier protein] reductase I: fabI.
- trans-2,3-Dehydroacyl-[acyl-carrier protein] <=> Acyl-[acyl-carrier protein]. Acyl-[acyl-carrier protein] + NADP+ <=> trans-2,3-Dehydroacyl-[acyl-carrier protein] + NADPH + H+ (R01404, EC 1.3.1.10). Catalysed by enoyl-[acyl-carrier protein] reductase I: fabI.
- Hexadecanoyl-[acp] + Malonyl-[acyl-carrier protein] => 3-Oxostearoyl-[acp]. Hexadecanoyl-[acp] + Malonyl-[acyl-carrier protein] <=> 3-Oxostearoyl-[acp] + Acyl-carrier protein + CO2 (R07762, EC 2.3.1.179). Catalysed by 3-oxoacyl-[acyl-carrier-protein] synthase II: fabF.
- 3-Oxostearoyl-[acp] <=> (3R)-3-Hydroxyoctadecanoyl-[acyl-carrier protein]. 3-Oxostearoyl-[acp] + NADPH + H+ <=> (3R)-3-Hydroxyoctadecanoyl-[acyl-carrier protein] + NADP+ (R07763, EC 1.1.1.100). Catalysed by 3-oxoacyl-[acyl-carrier protein] reductase: GLW17_00790, fabG.
- (3R)-3-Hydroxyoctadecanoyl-[acyl-carrier protein] <=> (2E)-Octadecenoyl-[acp]. (3R)-3-Hydroxyoctadecanoyl-[acyl-carrier protein] <=> (2E)-Octadecenoyl-[acp] + H2O (R07764, EC 2.3.1.-, 4.2.1.-). Catalysed by 3-hydroxyacyl-[acyl-carrier-protein] dehydratase: fabZ.
- (2E)-Octadecenoyl-[acp] <=> Octadecanoyl-[acyl-carrier protein]. (2E)-Octadecenoyl-[acp] + NADH + H+ <=> Octadecanoyl-[acyl-carrier protein] + NAD+ (R07765, EC 1.3.1.9). Catalysed by enoyl-[acyl-carrier protein] reductase I: fabI.

Other genes on the map
- GLW17_11115: acyl carrier protein [K02078]
- acpP (GLW17_08365): acyl carrier protein [K02078]

Modules complete in this genome
- Fatty acid biosynthesis, initiation (M00082)
- Fatty acid biosynthesis, elongation (M00083)
